Amino sugar and nucleotide sugar metabolism - Acinetobacter sp. P1332
KEGG pathway acpz00520
Organism: Acinetobacter sp. P1332 (Prokaryotes > Bacteria > other Gammaproteobacteria > Acinetobacter)
Projected from a reference pathway through KEGG orthologs, so not all of it need apply to this organism.
Only part of this genome's gene assignments is listed here.
Class: Metabolism > Glycan biosynthesis and metabolism

UDP-MurNAc biosynthesis, Fru-6P => UDP-MurNAc (module M00995, complete in this genome):
1. D-Fructose 6-phosphate => D-Glucosamine 6-phosphate. L-Glutamine + D-Fructose 6-phosphate <=> L-Glutamate + D-Glucosamine 6-phosphate (R00768, EC 2.6.1.16). Catalysed by glutamine---fructose-6-phosphate transaminase (isomerizing): glmS (ACFN7Z_17085).
2. D-Glucosamine 6-phosphate <=> alpha-D-Glucosamine 1-phosphate. Reaction R02060.
3. alpha-D-Glucosamine 1-phosphate => N-Acetyl-alpha-D-glucosamine 1-phosphate. Acetyl-CoA + alpha-D-Glucosamine 1-phosphate <=> CoA + N-Acetyl-alpha-D-glucosamine 1-phosphate (R05332, EC 2.3.1.157). Catalysed by bifunctional UDP-N-acetylglucosamine pyrophosphorylase / glucosamine-1-phosphate N-acetyltransferase: glmU (ACFN7Z_17080).
4. N-Acetyl-alpha-D-glucosamine 1-phosphate => UDP-N-acetyl-alpha-D-glucosamine. UTP + N-Acetyl-alpha-D-glucosamine 1-phosphate <=> Diphosphate + UDP-N-acetyl-alpha-D-glucosamine (R00416, EC 2.7.7.23). Catalysed by bifunctional UDP-N-acetylglucosamine pyrophosphorylase / glucosamine-1-phosphate N-acetyltransferase: glmU.
5. UDP-N-acetyl-alpha-D-glucosamine => UDP-N-acetyl-3-(1-carboxyvinyl)-D-glucosamine. Phosphoenolpyruvate + UDP-N-acetyl-alpha-D-glucosamine <=> UDP-N-acetyl-3-(1-carboxyvinyl)-D-glucosamine + Orthophosphate (R00660, EC 2.5.1.7). Catalysed by UDP-N-acetylglucosamine 1-carboxyvinyltransferase: murA (ACFN7Z_14265).
6. UDP-N-acetyl-3-(1-carboxyvinyl)-D-glucosamine => UDP-N-acetylmuramate. Reaction R03191 or R03192.

Further reactions:
- D-Glucose 1-phosphate <=> UDP-glucose. UTP + D-Glucose 1-phosphate <=> Diphosphate + UDP-glucose (R00289, EC 2.7.7.9). Catalysed by UTP--glucose-1-phosphate uridylyltransferase: galU (ACFN7Z_17155).
- D-Mannose 6-phosphate <=> D-Mannose 1-phosphate (R01818, EC 5.4.2.8). Catalysed by phosphomannomutase: ACFN7Z_17135.
- Chitobiose => N-Acetyl-D-glucosamine. Chitobiose + H2O <=> 2 N-Acetyl-D-glucosamine (R00022, EC 3.2.1.52). Catalysed by beta-N-acetylhexosaminidase: nagZ (ACFN7Z_14910).
- alpha-D-Glucose 6-phosphate <=> beta-D-Fructose 6-phosphate (R02740, EC 5.3.1.9). Catalysed by glucose-6-phosphate isomerase: pgi (ACFN7Z_17145).
- alpha-D-Glucose 6-phosphate <=> D-Fructose 6-phosphate (R13199, EC 5.3.1.9). Catalysed by glucose-6-phosphate isomerase: pgi.

Modules complete in this genome:
- UDP-GlcNAc biosynthesis, prokaryotes, Fru-6P => UDP-GlcNAc (M00909)
- UDP-MurNAc biosynthesis, Fru-6P => UDP-MurNAc (M00995)
